The Consensus Genome-Scale Metabolic Model of Kluyveromyces marxianus (LabFisUFV/KmarxianusEthanol): Galactose metabolism
Organism: Kluyveromyces marxianus
9 reactions and 7 genes.

reaction | equation | compartment | EC | gene rule | PMID
r_0095: Lactose galactohydrolase | H2O + lactose + 1.18543 prot_W0TB61 → D-galactose + alpha-D-glucose | cytoplasm | 3.2.1.23, 3.2.1.108 | LAC4 [KLMA_30009] | -
r_0094: ATP:D-galactose 1-phosphotransferase | ATP + D-galactose + 2.83205 prot_W0T7N1 → ADP + alpha-D-galactose 1-phosphate + H+ | cytoplasm | 2.7.1.6 | GAL1 [KLMA_20333] | -
r_0093: UDP-glucose:alpha-D-galactose-1-phosphate uridylyltransferase | alpha-D-galactose 1-phosphate + UDP-D-glucose + 0.506569 prot_W0T9M7 → D-glucose 1-phosphate + UDP-D-galactose | cytoplasm | 2.7.7.12 | GAL7 [KLMA_20331] | -
r_0093_REV: UDP-glucose:alpha-D-galactose-1-phosphate uridylyltransferase (reversible) | D-glucose 1-phosphate + UDP-D-galactose + 0.506569 prot_W0T9M7 → alpha-D-galactose 1-phosphate + UDP-D-glucose | cytoplasm | 2.7.7.12 | GAL7 [KLMA_20331] | -
r_0092: UDP-glucose 4-epimerase | UDP-D-glucose + 0.526915 prot_W0T5V9 → UDP-D-galactose | cytoplasm | 5.1.3.2 | GAL10 [KLMA_20332] | -
r_0092_REV: UDP-glucose 4-epimerase (reversible) | UDP-D-galactose + 0.526915 prot_W0T5V9 → UDP-D-glucose | cytoplasm | 5.1.3.2 | GAL10 [KLMA_20332] | -
r_0096: Raffinose fructohydrolase | H2O [extracellular] + raffinose [extracellular] + 0.317505 prot_W0T408 [cytoplasm] → D-fructose [extracellular] + melibiose [extracellular] | several | 3.2.1.26 | INU1 [KLMA_10518] | -
r_0097: ATP:D-tagatose-6-phosphate 1-phosphotransferase | ATP + D-tagatose 6-phosphate + 1.05485 prot_W0T4J4 + 0.999895 prot_W0TDM8 → ADP + H+ + D-tagatose 1,6-bisphosphate | cytoplasm | 2.7.1.11, 2.7.1.56, 2.7.1.144 | PFK2 [KLMA_60461] and PFK1 [KLMA_10341] | -
r_0098: inulin uptake (kestose hydrolysis) | 2 H2O [extracellular] + inulin [extracellular] + 2.88735 prot_W0T408 [cytoplasm] → alpha-D-glucose [extracellular] + 2 beta-D-fructose [extracellular] | several | - | INU1 [KLMA_10518] | -

Genes: GAL10, GAL7, GAL1, LAC4, INU1, PFK2, PFK1